SRR9205539.asm1 (Gibbons-Lab/2021_microbiome_course_data): Lipid Metabolism
Organism: an organism or community that the file does not name
6 reactions and 4 genes.
The model file names no subsystems; reactions are grouped by the subsystem or pathway that their identifiers have in BiGG, VMH, KEGG or MetaCyc, so a group may be only a fragment of its pathway.

- Sn-Glycero-3-phosphocholine + H2O -> Choline + Glycerol 3-phosphate + H+ in the extracellular space. Glycerophosphodiester phosphodiesterase (Glycerophosphocholine), encoded by k141_22_168 or k141_69_16.
- Glycerophosphoglycerol + H2O -> Glycerol 3-phosphate + Glycerol + H+ in the extracellular space. Glycerophosphodiester phosphodiesterase (Glycerophosphoethanolamine), encoded by k141_22_168 or k141_69_16.
- Glycerophosphoserine + H2O -> Glycerol 3-phosphate + H+ + L-Serine in the extracellular space. Glycerophosphodiester phosphodiesterase (Glycerophosphoserine), encoded by k141_22_168 or k141_69_16.
- Glycerophosphoglycerol [extracellular space] + H2O [cytosol] -> Glycerol 3-phosphate [cytosol] + Glycerol [cytosol] + H+ [cytosol]. Glycerophosphodiester phosphodiesterase (Glycerophosphoglycerol), encoded by k141_22_168 or k141_69_16.
- ATP + Glycerol -> ADP + Glycerol 3-phosphate + H+ in the cytosol. Glycerol kinase (reversible), encoded by k141_69_76.
- H2O + NAD+ <-> AMP + NMN + 2 H+ in the cytosol. NAD diphosphatase, peroxisomal, encoded by k141_35_55.

Genes: k141_69_76, k141_22_168, k141_69_16, k141_35_55